Butanoate metabolism in Clostridium felsineum
Subsystem of 36839.0 (lanl/friendlyNets), a genome-scale metabolic model of Clostridium felsineum. It holds 7 reactions and 12 genes.
The model file names no subsystems; reactions are grouped by the subsystem or pathway that their identifiers have in BiGG, VMH, KEGG or MetaCyc, so a group may be only a fragment of its pathway.

- Butyryl-CoA + Acetate <=> Butyrate + Acetyl-CoA in the cytosol. Butanoyl-CoA:acetate CoA-transferase (EC 2.8.3.8), encoded by WP_077851565.1 or WP_077851566.1.
- ATP + Butyrate <=> ADP + Butanoylphosphate in the cytosol. ATP:butanoate 1-phosphotransferase (EC 2.7.2.7), encoded by WP_077851991.1.
- Phosphate + Butyryl-CoA <=> Butanoylphosphate + CoA in the cytosol. butanoyl-CoA:phosphate butanoyltransferase (EC 2.3.1.19), encoded by WP_077834982.1.
- Butanal + NADH + H+ <=> n-Butanol + NAD in the cytosol. rxn02527 (EC 1.1.1.-), encoded by WP_077853247.1 or WP_077852949.1 or WP_077852951.1 or WP_077833925.1.
- 4-Hydroxybutanoate + NAD <=> NADH + H+ + 4-Oxobutanoate in the cytosol. 4-Hydroxybutanoate:NAD+ oxidoreductase (EC 1.1.1.61, 1.2.1.16), encoded by WP_077851475.1.
- ATP + CoA + Acetoacetate => PPi + AMP + H+ + Acetoacetyl-CoA in the cytosol. Acetoacetate:CoA ligase (AMP-forming) (EC 6.2.1.16), encoded by WP_077850743.1 or WP_176124662.1.
- (2S)-2-hydroxy-2-methyl-3-oxobutanoate + H+ => (-)-acetoin + CO2 in the cytosol. (S)-2-Hydroxy-2-methyl-3-oxobutanoate carboxy-lyase (EC 4.1.1.5), encoded by WP_077851357.1.

Genes: WP_077851565.1, WP_077851566.1, WP_077853247.1, WP_077852949.1, WP_077852951.1, WP_077833925.1, WP_077851475.1, WP_077850743.1, WP_176124662.1, WP_077834982.1, WP_077851991.1, WP_077851357.1